A KEGG organism pathway
Organism: Mucilaginibacter xinganensis (Prokaryotes > Bacteria > Bacteroidota > Mucilaginibacter)
Projected from a reference pathway through KEGG orthologs, so not all of it need apply to this organism.

[Reaction sequence 1]
1) ADP => dADP. dADP + Thioredoxin disulfide + H2O <=> Thioredoxin + ADP (R02017, EC 1.17.4.1). Catalysed by ribonucleoside-diphosphate reductase alpha chain: MuYL_3828, MuYL_4638; ribonucleoside-diphosphate reductase beta chain: MuYL_3827.
2) dADP <=> dATP. ATP + dADP <=> ADP + dATP (R01137, EC 2.7.4.6). Catalysed by nucleoside-diphosphate kinase: MuYL_0854.
3) New starting compound: GDP => dGDP. dGDP + Thioredoxin disulfide + H2O <=> GDP + Thioredoxin (R02019, EC 1.17.4.1). Catalysed by ribonucleoside-diphosphate reductase alpha chain: MuYL_3828, MuYL_4638; ribonucleoside-diphosphate reductase beta chain: MuYL_3827.
4) dGDP <=> dGTP. ATP + dGDP <=> ADP + dGTP (R01857, EC 2.7.4.6). Catalysed by nucleoside-diphosphate kinase: MuYL_0854.
5) New starting compound: CDP => dCDP. dCDP + Thioredoxin disulfide + H2O <=> Thioredoxin + CDP (R02024, EC 1.17.4.1). Catalysed by ribonucleoside-diphosphate reductase alpha chain: MuYL_3828, MuYL_4638; ribonucleoside-diphosphate reductase beta chain: MuYL_3827.
6) dCDP <=> dCTP. ATP + dCDP <=> ADP + dCTP (R02326, EC 2.7.4.6). Catalysed by nucleoside-diphosphate kinase: MuYL_0854.
7) New starting compound: UDP <=> dUDP. dUDP + Thioredoxin disulfide + H2O <=> Thioredoxin + UDP (R02018, EC 1.17.4.1). Catalysed by ribonucleoside-diphosphate reductase alpha chain: MuYL_3828, MuYL_4638; ribonucleoside-diphosphate reductase beta chain: MuYL_3827.
8) dUDP <=> dUTP. ATP + dUDP <=> ADP + dUTP (R02331, EC 2.7.4.6). Catalysed by nucleoside-diphosphate kinase: MuYL_0854.

[Reaction sequence 2]
1) UDP <=> dUDP. Reaction R02018 (MuYL_3828, MuYL_4638, MuYL_3827), as in step 7 of reaction sequence 1.
2) dUDP <=> dUTP. Reaction R02331 (MuYL_0854), as in step 8 of reaction sequence 1.
3) dUTP => dUMP. dUTP + H2O <=> dUMP + Diphosphate (R02100, EC 3.6.1.23). Catalysed by dUTP diphosphatase: MuYL_4158.
4) dUMP => dTMP. dUMP + 5,10-Methylenetetrahydrofolate <=> Dihydrofolate + dTMP (R02101, EC 2.1.1.45). Catalysed by thymidylate synthase: MuYL_1869.
5) dTMP => dTDP. ATP + dTMP <=> ADP + dTDP (R02094, EC 2.7.4.9). Catalysed by dTMP kinase: MuYL_2821.
6) dTDP <=> dTTP. ATP + dTDP <=> ADP + dTTP (R02093, EC 2.7.4.6). Catalysed by nucleoside-diphosphate kinase: MuYL_0854.

[Reaction sequence 3]
1) IMP => Xanthosine 5'-phosphate. IMP + NAD+ + H2O <=> Xanthosine 5'-phosphate + NADH + H+ (R01130, EC 1.1.1.205). Catalysed by IMP dehydrogenase: MuYL_2352.
2) Xanthosine 5'-phosphate => GMP. ATP + Xanthosine 5'-phosphate + Ammonia <=> AMP + Diphosphate + GMP (R01230, EC 6.3.5.2). Catalysed by GMP synthase (glutamine-hydrolysing): MuYL_3877. Alternatively: ATP + Xanthosine 5'-phosphate + L-Glutamine + H2O <=> AMP + Diphosphate + GMP + L-Glutamate (R01231, EC 6.3.5.2). Catalysed by GMP synthase (glutamine-hydrolysing): MuYL_3877.
3) GMP <=> GDP. ATP + GMP <=> ADP + GDP (R00332, EC 2.7.4.8). Catalysed by guanylate kinase: MuYL_4733.
4) GDP <=> GTP. ATP + GDP <=> ADP + GTP (R00330, EC 2.7.4.6). Catalysed by nucleoside-diphosphate kinase: MuYL_0854.

[Reaction sequence 4]
1) UMP <=> UDP. ATP + UMP <=> ADP + UDP (R00158, EC 2.7.4.22). Catalysed by uridylate kinase: MuYL_4656.
2) UDP <=> UTP. ATP + UDP <=> ADP + UTP (R00156, EC 2.7.4.6). Catalysed by nucleoside-diphosphate kinase: MuYL_0854.
3) UTP => CTP. ATP + UTP + Ammonia <=> ADP + Orthophosphate + CTP (R00571, EC 6.3.4.2). Catalysed by CTP synthase: MuYL_1902. Alternatively: ATP + UTP + L-Glutamine + H2O <=> ADP + Orthophosphate + CTP + L-Glutamate (R00573, EC 6.3.4.2). Catalysed by CTP synthase: MuYL_1902.
4) CTP <=> CDP. ATP + CDP <=> ADP + CTP (R00570, EC 2.7.4.6). Catalysed by nucleoside-diphosphate kinase: MuYL_0854.

[Reaction sequence 5]
1) IMP => N6-(1,2-Dicarboxyethyl)-AMP. GTP + IMP + L-Aspartate <=> GDP + Orthophosphate + N6-(1,2-Dicarboxyethyl)-AMP (R01135, EC 6.3.4.4). Catalysed by adenylosuccinate synthase: MuYL_1409.
2) N6-(1,2-Dicarboxyethyl)-AMP => AMP. N6-(1,2-Dicarboxyethyl)-AMP <=> Fumarate + AMP (R01083, EC 4.3.2.2). Catalysed by adenylosuccinate lyase: MuYL_2717.
3) AMP <=> ADP. ATP + AMP <=> 2 ADP (R00127, EC 2.7.4.3). Catalysed by adenylate kinase: MuYL_4885.
4) ADP <=> ATP. ATP + NDP <=> ADP + Nucleoside triphosphate (R00331, EC 2.7.4.6). Catalysed by nucleoside-diphosphate kinase: MuYL_0854.

[Reaction sequence 6]
1) GMP => Guanosine. GMP + H2O <=> Guanosine + Orthophosphate (R01227, EC 3.1.3.5). Catalysed by 5'-nucleotidase: MuYL_1151, MuYL_2394; 5'-nucleotidase: MuYL_2236; 5'/3'-nucleotidase: MuYL_4542.
2) Guanosine <=> Guanine. Guanosine + Orthophosphate <=> Guanine + alpha-D-Ribose 1-phosphate (R02147, EC 2.4.2.1). Catalysed by purine-nucleoside phosphorylase: MuYL_3845.
3) Guanine => Xanthine. Guanine + H2O <=> Xanthine + Ammonia (R01676, EC 3.5.4.3). Catalysed by guanine deaminase: MuYL_1786.
4) Xanthine => Urate. Xanthine + NAD+ + H2O <=> Urate + NADH + H+ (R02103, EC 1.17.1.4). Catalysed by xanthine dehydrogenase YagR molybdenum-binding subunit: MuYL_0678, MuYL_0679; xanthine dehydrogenase YagS FAD-binding subunit: MuYL_0677; xanthine dehydrogenase YagT iron-sulfur-binding subunit: MuYL_0676.

[Reaction sequence 7 (genes listed for only part of it)]
1) AMP => IMP. Reaction R00181. No gene is listed for this step.
2) IMP => Inosine. IMP + H2O <=> Inosine + Orthophosphate (R01126, EC 3.1.3.5). Catalysed by 5'-nucleotidase: MuYL_1151, MuYL_2394; 5'-nucleotidase: MuYL_2236; 5'/3'-nucleotidase: MuYL_4542.
3) From the substrate of step 1: AMP => Adenosine. AMP + H2O <=> Adenosine + Orthophosphate (R00183, EC 3.1.3.5). Catalysed by 5'-nucleotidase: MuYL_1151, MuYL_2394; 5'-nucleotidase: MuYL_2236; 5'/3'-nucleotidase: MuYL_4542.
4) Adenosine => Inosine. Reaction R01560. No gene is listed for this step.
5) Inosine <=> Hypoxanthine. Inosine + Orthophosphate <=> Hypoxanthine + alpha-D-Ribose 1-phosphate (R01863, EC 2.4.2.1). Catalysed by purine-nucleoside phosphorylase: MuYL_3845.
6) Hypoxanthine => Xanthine. Hypoxanthine + NAD+ + H2O <=> Xanthine + NADH + H+ (R01768, EC 1.17.1.4). Catalysed by xanthine dehydrogenase YagR molybdenum-binding subunit: MuYL_0678, MuYL_0679; xanthine dehydrogenase YagS FAD-binding subunit: MuYL_0677; xanthine dehydrogenase YagT iron-sulfur-binding subunit: MuYL_0676.
7) Xanthine => Urate. Reaction R02103 (MuYL_0678, MuYL_0679, MuYL_0677, MuYL_0676), as in step 4 of reaction sequence 6.

[Further reactions]
AMP => Adenine. AMP + H2O <=> Adenine + D-Ribose 5-phosphate (R00182, EC 3.2.2.4). Catalysed by AMP nucleosidase: MuYL_1945.
Adenine <=> AMP. AMP + Diphosphate <=> Adenine + 5-Phospho-alpha-D-ribose 1-diphosphate (R00190, EC 2.4.2.7). Catalysed by adenine phosphoribosyltransferase: MuYL_1726.
Hypoxanthine => IMP. IMP + Diphosphate <=> Hypoxanthine + 5-Phospho-alpha-D-ribose 1-diphosphate (R01132, EC 2.4.2.8). Catalysed by hypoxanthine phosphoribosyltransferase: MuYL_0412.
dGTP => Deoxyguanosine. dGTP + H2O <=> Deoxyguanosine + Triphosphate (R01856, EC 3.1.5.1). Catalysed by dGTPase: MuYL_3951.
dGMP => Deoxyguanosine. dGMP + H2O <=> Deoxyguanosine + Orthophosphate (R01968, EC 3.1.3.5). Catalysed by 5'-nucleotidase: MuYL_1151, MuYL_2394; 5'-nucleotidase: MuYL_2236; 5'/3'-nucleotidase: MuYL_4542.
Deoxyguanosine <=> Guanine. Deoxyguanosine + Orthophosphate <=> Guanine + 2-Deoxy-D-ribose 1-phosphate (R01969, EC 2.4.2.1). Catalysed by purine-nucleoside phosphorylase: MuYL_3845.
Guanine => GMP. GMP + Diphosphate <=> Guanine + 5-Phospho-alpha-D-ribose 1-diphosphate (R01229, EC 2.4.2.8). Catalysed by hypoxanthine phosphoribosyltransferase: MuYL_0412.
dGMP <=> dGDP. ATP + dGMP <=> ADP + dGDP (R02090, EC 2.7.4.8). Catalysed by guanylate kinase: MuYL_4733.
Uracil => UMP. UMP + Diphosphate <=> Uracil + 5-Phospho-alpha-D-ribose 1-diphosphate (R00966, EC 2.4.2.9). Catalysed by uracil phosphoribosyltransferase: MuYL_4237; pyrimidine operon attenuation protein / uracil phosphoribosyltransferase: MuYL_3889, MuYL_3926.
UMP => Uridine. UMP + H2O <=> Uridine + Orthophosphate (R00963, EC 3.1.3.5). Catalysed by 5'-nucleotidase: MuYL_1151, MuYL_2394; 5'-nucleotidase: MuYL_2236; 5'/3'-nucleotidase: MuYL_4542.
Uridine => UMP. ATP + Uridine <=> ADP + UMP (R00964, EC 2.7.1.48). Catalysed by uridine kinase: MuYL_2159.
Uridine => UMP. GTP + Uridine <=> GDP + UMP (R00968, EC 2.7.1.48). Catalysed by uridine kinase: MuYL_2159.
CMP => Cytidine. CMP + H2O <=> Cytidine + Orthophosphate (R00511, EC 3.1.3.5). Catalysed by 5'-nucleotidase: MuYL_1151, MuYL_2394; 5'-nucleotidase: MuYL_2236; 5'/3'-nucleotidase: MuYL_4542.
Cytidine => CMP. ATP + Cytidine <=> ADP + CMP (R00513, EC 2.7.1.48). Catalysed by uridine kinase: MuYL_2159.
CMP <=> CDP. ATP + CMP <=> ADP + CDP (R00512, EC 2.7.4.25). Catalysed by CMP/dCMP kinase: MuYL_1424.
Cytidine => CMP. GTP + Cytidine <=> GDP + CMP (R00517, EC 2.7.1.48). Catalysed by uridine kinase: MuYL_2159.
Cytidine => Uridine. Cytidine + H2O <=> Uridine + Ammonia (R01878, EC 3.5.4.5). Catalysed by cytidine deaminase: MuYL_4437.
dCMP => dUMP. dCMP + H2O <=> dUMP + Ammonia (R01663, EC 3.5.4.12). Catalysed by dCMP deaminase: MuYL_1427.
dUMP => dUDP. ATP + dUMP <=> ADP + dUDP (R02098, EC 2.7.4.9). Catalysed by dTMP kinase: MuYL_2821.
dUMP => Deoxyuridine. dUMP + H2O <=> Deoxyuridine + Orthophosphate (R02102, EC 3.1.3.5). Catalysed by 5'-nucleotidase: MuYL_1151, MuYL_2394; 5'-nucleotidase: MuYL_2236; 5'/3'-nucleotidase: MuYL_4542.
Deoxyuridine => dUMP. ATP + Deoxyuridine <=> ADP + dUMP (R02099, EC 2.7.1.21). Catalysed by thymidine kinase: MuYL_3789.
dCMP => Deoxycytidine. dCMP + H2O <=> Deoxycytidine + Orthophosphate (R01664, EC 3.1.3.5). Catalysed by 5'-nucleotidase: MuYL_1151, MuYL_2394; 5'-nucleotidase: MuYL_2236; 5'/3'-nucleotidase: MuYL_4542.
Deoxycytidine => dCMP. ATP + Deoxycytidine <=> ADP + dCMP (R01666, EC 2.7.1.74). Catalysed by deoxyadenosine/deoxycytidine kinase: MuYL_1906.
dCMP <=> dCDP. ATP + dCMP <=> ADP + dCDP (R01665, EC 2.7.4.25). Catalysed by CMP/dCMP kinase: MuYL_1424.
Deoxycytidine => Deoxyuridine. Deoxycytidine + H2O <=> Deoxyuridine + Ammonia (R02485, EC 3.5.4.5). Catalysed by cytidine deaminase: MuYL_4437.
dCTP => dUTP. dCTP + H2O <=> dUTP + Ammonia (R02325, EC 3.5.4.13). Catalysed by dCTP deaminase: MuYL_4120.
dTMP => Thymidine. dTMP + H2O <=> Thymidine + Orthophosphate (R01569, EC 3.1.3.5). Catalysed by 5'-nucleotidase: MuYL_1151, MuYL_2394; 5'-nucleotidase: MuYL_2236; 5'/3'-nucleotidase: MuYL_4542.
Thymidine => dTMP. ATP + Thymidine <=> ADP + dTMP (R01567, EC 2.7.1.21). Catalysed by thymidine kinase: MuYL_3789.
dTTP => dTMP. dTTP + H2O <=> dTMP + Diphosphate (R11323, EC 3.6.1.-). Catalysed by nucleoside triphosphate pyrophosphatase: MuYL_3462.
Adenosine <=> Adenine. Adenosine + Orthophosphate <=> Adenine + alpha-D-Ribose 1-phosphate (R01561, EC 2.4.2.1). Catalysed by purine-nucleoside phosphorylase: MuYL_3845.
Xanthine => Xanthosine 5'-phosphate. Xanthosine 5'-phosphate + Diphosphate <=> Xanthine + 5-Phospho-alpha-D-ribose 1-diphosphate (R02142, EC 2.4.2.8). Catalysed by hypoxanthine phosphoribosyltransferase: MuYL_0412.
Xanthosine 5'-phosphate => Xanthosine. Xanthosine 5'-phosphate + H2O <=> Xanthosine + Orthophosphate (R02719, EC 3.1.3.5). Catalysed by 5'-nucleotidase: MuYL_1151, MuYL_2394; 5'-nucleotidase: MuYL_2236; 5'/3'-nucleotidase: MuYL_4542.
Xanthosine <=> Xanthine. Xanthosine + Orthophosphate <=> Xanthine + alpha-D-Ribose 1-phosphate (R02297, EC 2.4.2.1). Catalysed by purine-nucleoside phosphorylase: MuYL_3845.
UTP => UMP. UTP + H2O <=> UMP + Diphosphate (R00662, EC 3.6.1.-). Catalysed by nucleoside triphosphate pyrophosphatase: MuYL_3462.
CTP => CMP. CTP + H2O <=> CMP + Diphosphate (R00515, EC 3.6.1.-). Catalysed by nucleoside triphosphate pyrophosphatase: MuYL_3462.
XTP => Xanthosine 5'-phosphate. XTP + H2O <=> Xanthosine 5'-phosphate + Diphosphate (R02720, EC 3.6.1.66). Catalysed by XTP/dITP diphosphohydrolase: MuYL_0243.
dIDP <=> dITP. ATP + dIDP <=> ADP + dITP (R03530, EC 2.7.4.6). Catalysed by nucleoside-diphosphate kinase: MuYL_0854.
dITP => 2'-Deoxyinosine 5'-phosphate. dITP + H2O <=> 2'-Deoxyinosine 5'-phosphate + Diphosphate (R03531, EC 3.6.1.66). Catalysed by XTP/dITP diphosphohydrolase: MuYL_0243.
2'-Deoxyinosine 5'-phosphate => Deoxyinosine. 2'-Deoxyinosine 5'-phosphate + H2O <=> Deoxyinosine + Orthophosphate (R12958, EC 3.1.3.5). Catalysed by 5'-nucleotidase: MuYL_1151, MuYL_2394; 5'-nucleotidase: MuYL_2236; 5'/3'-nucleotidase: MuYL_4542.
Deoxyinosine <=> Hypoxanthine. Deoxyinosine + Orthophosphate <=> Hypoxanthine + 2-Deoxy-D-ribose 1-phosphate (R02748, EC 2.4.2.1). Catalysed by purine-nucleoside phosphorylase: MuYL_3845.
IDP <=> ITP. ATP + IDP <=> ADP + ITP (R00722, EC 2.7.4.6). Catalysed by nucleoside-diphosphate kinase: MuYL_0854.
dAMP <=> dADP. ATP + dAMP <=> ADP + dADP (R01547, EC 2.7.4.3). Catalysed by adenylate kinase: MuYL_4885.
dAMP => Deoxyadenosine. dAMP + H2O <=> Deoxyadenosine + Orthophosphate (R02088, EC 3.1.3.5). Catalysed by 5'-nucleotidase: MuYL_1151, MuYL_2394; 5'-nucleotidase: MuYL_2236; 5'/3'-nucleotidase: MuYL_4542.
Deoxyadenosine => dAMP. ATP + Deoxyadenosine <=> ADP + dAMP (R02089, EC 2.7.1.76). Catalysed by deoxyadenosine/deoxycytidine kinase: MuYL_1906.
Deoxyadenosine <=> Adenine. Deoxyadenosine + Orthophosphate <=> Adenine + 2-Deoxy-D-ribose 1-phosphate (R02557, EC 2.4.2.1). Catalysed by purine-nucleoside phosphorylase: MuYL_3845.

The pathway described above: Nucleotide metabolism - Mucilaginibacter xinganensis
KEGG pathway muc01232
Class: Pathway map

[Modules complete in this genome]
Adenine ribonucleotide biosynthesis, IMP => ADP,ATP (M00049)
Guanine ribonucleotide biosynthesis, IMP => GDP,GTP (M00050)
Pyrimidine ribonucleotide biosynthesis, UMP => UDP/UTP,CDP/CTP (M00052)
Deoxyribonucleotide biosynthesis, ADP/GDP/CDP/UDP => dATP/dGTP/dCTP/dUTP (M00053)
Pyrimidine deoxyribonucleotide biosynthesis, UDP => dTTP (M00938)
Guanine ribonucleotide degradation, GMP => Urate (M00959)
